Organism: Homo sapiens

Associated metabolites
PA(20:3(5Z,11Z,14Z)-O(8,9)/a-13:0); PA(20:3(5Z,11Z,14Z)-O(8,9)/a-15:0); PA(20:3(5Z,11Z,14Z)-O(8,9)/a-17:0); PA(20:3(5Z,11Z,14Z)-O(8,9)/a-21:0); PA(20:3(5Z,11Z,14Z)-O(8,9)/a-25:0); PA(20:3(5Z,11Z,14Z)-O(8,9)/i-12:0); PA(20:3(5Z,11Z,14Z)-O(8,9)/i-13:0); PA(20:3(5Z,11Z,14Z)-O(8,9)/i-14:0); PA(20:3(5Z,11Z,14Z)-O(8,9)/i-15:0); PA(20:3(5Z,11Z,14Z)-O(8,9)/i-16:0); PA(20:3(5Z,11Z,14Z)-O(8,9)/i-17:0); PA(20:3(5Z,11Z,14Z)-O(8,9)/i-18:0); PA(20:3(5Z,11Z,14Z)-O(8,9)/i-19:0); PA(20:3(5Z,11Z,14Z)-O(8,9)/i-20:0); PA(20:3(5Z,11Z,14Z)-O(8,9)/i-21:0); PA(20:3(5Z,11Z,14Z)-O(8,9)/i-22:0); PA(20:3(5Z,11Z,14Z)-O(8,9)/i-24:0); PA(20:3(5Z,11Z,14Z)-O(8,9)/P-16:0); PA(20:3(5Z,8Z,11Z)-O(14R,15S)/10:0); PA(20:3(5Z,8Z,11Z)-O(14R,15S)/12:0); PA(20:3(5Z,8Z,11Z)-O(14R,15S)/13:0); PA(20:3(5Z,8Z,11Z)-O(14R,15S)/14:0); PA(20:3(5Z,8Z,11Z)-O(14R,15S)/14:1(9Z)); PA(20:3(5Z,8Z,11Z)-O(14R,15S)/15:0); PA(20:3(5Z,8Z,11Z)-O(14R,15S)/16:0); PA(20:3(5Z,8Z,11Z)-O(14R,15S)/16:1(9Z)); PA(20:3(5Z,8Z,11Z)-O(14R,15S)/17:0); PA(20:3(5Z,8Z,11Z)-O(14R,15S)/18:0); PA(20:3(5Z,8Z,11Z)-O(14R,15S)/18:1(11Z)); PA(20:3(5Z,8Z,11Z)-O(14R,15S)/18:1(9Z)); PA(20:3(5Z,8Z,11Z)-O(14R,15S)/18:2(9Z,11Z)); PA(20:3(5Z,8Z,11Z)-O(14R,15S)/18:2(9Z,12Z)); PA(20:3(5Z,8Z,11Z)-O(14R,15S)/18:3(6Z,9Z,12Z)); PA(20:3(5Z,8Z,11Z)-O(14R,15S)/18:3(9Z,12Z,15Z)); PA(20:3(5Z,8Z,11Z)-O(14R,15S)/18:4(6Z,9Z,12Z,15Z)); PA(20:3(5Z,8Z,11Z)-O(14R,15S)/19:0); PA(20:3(5Z,8Z,11Z)-O(14R,15S)/19:2(10Z,13Z)); PA(20:3(5Z,8Z,11Z)-O(14R,15S)/20:0); PA(20:3(5Z,8Z,11Z)-O(14R,15S)/20:1(11Z)); PA(20:3(5Z,8Z,11Z)-O(14R,15S)/20:2(11Z,14Z)); PA(20:3(5Z,8Z,11Z)-O(14R,15S)/20:3(5Z,8Z,11Z)); PA(20:3(5Z,8Z,11Z)-O(14R,15S)/20:3(8Z,11Z,14Z)); PA(20:3(5Z,8Z,11Z)-O(14R,15S)/20:4(5Z,8Z,11Z,14Z)); PA(20:3(5Z,8Z,11Z)-O(14R,15S)/20:4(8Z,11Z,14Z,17Z)); PA(20:3(5Z,8Z,11Z)-O(14R,15S)/20:5(5Z,8Z,11Z,14Z,17Z)); PA(20:3(5Z,8Z,11Z)-O(14R,15S)/21:0); PA(20:3(5Z,8Z,11Z)-O(14R,15S)/22:0); PA(20:3(5Z,8Z,11Z)-O(14R,15S)/22:1(13Z)); PA(20:3(5Z,8Z,11Z)-O(14R,15S)/22:2(13Z,16Z)); PA(20:3(5Z,8Z,11Z)-O(14R,15S)/22:4(7Z,10Z,13Z,16Z)); PA(20:3(5Z,8Z,11Z)-O(14R,15S)/22:5(4Z,7Z,10Z,13Z,16Z)); PA(20:3(5Z,8Z,11Z)-O(14R,15S)/22:5(7Z,10Z,13Z,16Z,19Z)); PA(20:3(5Z,8Z,11Z)-O(14R,15S)/22:6(4Z,7Z,10Z,13Z,16Z,19Z)); PA(20:3(5Z,8Z,11Z)-O(14R,15S)/24:0); PA(20:3(5Z,8Z,11Z)-O(14R,15S)/24:1(15Z)); PA(20:3(5Z,8Z,11Z)-O(14R,15S)/2:0); PA(20:3(5Z,8Z,11Z)-O(14R,15S)/8:0); PA(20:3(5Z,8Z,11Z)-O(14R,15S)/a-13:0); PA(20:3(5Z,8Z,11Z)-O(14R,15S)/a-15:0); PA(20:3(5Z,8Z,11Z)-O(14R,15S)/a-17:0); PA(20:3(5Z,8Z,11Z)-O(14R,15S)/a-21:0); PA(20:3(5Z,8Z,11Z)-O(14R,15S)/a-25:0); PA(20:3(5Z,8Z,11Z)-O(14R,15S)/i-12:0); PA(20:3(5Z,8Z,11Z)-O(14R,15S)/i-13:0); PA(20:3(5Z,8Z,11Z)-O(14R,15S)/i-14:0); PA(20:3(5Z,8Z,11Z)-O(14R,15S)/i-15:0); PA(20:3(5Z,8Z,11Z)-O(14R,15S)/i-16:0); PA(20:3(5Z,8Z,11Z)-O(14R,15S)/i-17:0); PA(20:3(5Z,8Z,11Z)-O(14R,15S)/i-18:0); PA(20:3(5Z,8Z,11Z)-O(14R,15S)/i-19:0); PA(20:3(5Z,8Z,11Z)-O(14R,15S)/i-20:0); PA(20:3(5Z,8Z,11Z)-O(14R,15S)/i-21:0); PA(20:3(5Z,8Z,11Z)-O(14R,15S)/i-22:0); PA(20:3(5Z,8Z,11Z)-O(14R,15S)/i-24:0); PA(20:3(5Z,8Z,11Z)-O(14R,15S)/P-16:0); PA(20:3(5Z,8Z,11Z)/14:0); PA(20:3(5Z,8Z,11Z)/14:1(9Z)); PA(20:3(5Z,8Z,11Z)/15:0); PA(20:3(5Z,8Z,11Z)/16:0); PA(20:3(5Z,8Z,11Z)/16:1(9Z)); PA(20:3(5Z,8Z,11Z)/18:0); PA(20:3(5Z,8Z,11Z)/18:1(11Z)); PA(20:3(5Z,8Z,11Z)/18:1(12Z)-2OH(9,10)); PA(20:3(5Z,8Z,11Z)/18:1(12Z)-O(9S,10R)); PA(20:3(5Z,8Z,11Z)/18:1(9Z)); PA(20:3(5Z,8Z,11Z)/18:1(9Z)-O(12,13)); PA(20:3(5Z,8Z,11Z)/18:2(10E,12Z)+=O(9)); PA(20:3(5Z,8Z,11Z)/18:2(9Z,11E)+=O(13)); PA(20:3(5Z,8Z,11Z)/18:2(9Z,12Z)); PA(20:3(5Z,8Z,11Z)/18:3(10,12,15)-OH(9)); PA(20:3(5Z,8Z,11Z)/18:3(6Z,9Z,12Z)); PA(20:3(5Z,8Z,11Z)/18:3(9,11,15)-OH(13)); PA(20:3(5Z,8Z,11Z)/18:3(9Z,12Z,15Z)); PA(20:3(5Z,8Z,11Z)/18:4(6Z,9Z,12Z,15Z)); PA(20:3(5Z,8Z,11Z)/20:0); PA(20:3(5Z,8Z,11Z)/20:1(11Z)); PA(20:3(5Z,8Z,11Z)/20:2(11Z,14Z)); PA(20:3(5Z,8Z,11Z)/20:3(5Z,11Z,14Z)-O(8,9)); PA(20:3(5Z,8Z,11Z)/20:3(5Z,8Z,11Z)); PA(20:3(5Z,8Z,11Z)/20:3(5Z,8Z,11Z)-O(14R,15S)); PA(20:3(5Z,8Z,11Z)/20:3(5Z,8Z,14Z)-O(11S,12R)); PA(20:3(5Z,8Z,11Z)/20:3(6,8,11)-OH(5)); PA(20:3(5Z,8Z,11Z)/20:3(8Z,11Z,14Z)); PA(20:3(5Z,8Z,11Z)/20:3(8Z,11Z,14Z)-2OH(5,6)); PA(20:3(5Z,8Z,11Z)/20:3(8Z,11Z,14Z)-O(5,6)); PA(20:3(5Z,8Z,11Z)/20:4(5E,8Z,12Z,14Z)-OH(11R)); PA(20:3(5Z,8Z,11Z)/20:4(5Z,7E,11Z,14Z)-OH(9)); PA(20:3(5Z,8Z,11Z)/20:4(5Z,8Z,10E,14Z)-OH(12S)); PA(20:3(5Z,8Z,11Z)/20:4(5Z,8Z,11Z,13E)+=O(15)); PA(20:3(5Z,8Z,11Z)/20:4(5Z,8Z,11Z,13E)-OH(15S)); PA(20:3(5Z,8Z,11Z)/20:4(5Z,8Z,11Z,14Z)); PA(20:3(5Z,8Z,11Z)/20:4(5Z,8Z,11Z,14Z)-OH(16R)); PA(20:3(5Z,8Z,11Z)/20:4(5Z,8Z,11Z,14Z)-OH(17)); PA(20:3(5Z,8Z,11Z)/20:4(5Z,8Z,11Z,14Z)-OH(18R)); PA(20:3(5Z,8Z,11Z)/20:4(5Z,8Z,11Z,14Z)-OH(19S)); PA(20:3(5Z,8Z,11Z)/20:4(5Z,8Z,11Z,14Z)-OH(20)); PA(20:3(5Z,8Z,11Z)/20:4(6E,8Z,11Z,13E)-2OH(5S,15S)); PA(20:3(5Z,8Z,11Z)/20:4(6E,8Z,11Z,14Z)+=O(5)); PA(20:3(5Z,8Z,11Z)/20:4(6E,8Z,11Z,14Z)-OH(5S)); PA(20:3(5Z,8Z,11Z)/20:4(6Z,8E,10E,14Z)-2OH(5S,12R)); PA(20:3(5Z,8Z,11Z)/20:4(7E,9E,11Z,13E)-3OH(5S,6R,15S)); PA(20:3(5Z,8Z,11Z)/20:4(8Z,11Z,14Z,17Z)); PA(20:3(5Z,8Z,11Z)/20:4(8Z,11Z,14Z,17Z)-2OH(5S,6R)); PA(20:3(5Z,8Z,11Z)/20:5(5Z,8Z,10E,14Z,17Z)-OH(12)); PA(20:3(5Z,8Z,11Z)/20:5(5Z,8Z,11Z,14Z,16E)-OH(18)); PA(20:3(5Z,8Z,11Z)/20:5(5Z,8Z,11Z,14Z,16E)-OH(18R)); PA(20:3(5Z,8Z,11Z)/20:5(5Z,8Z,11Z,14Z,17Z)); PA(20:3(5Z,8Z,11Z)/20:5(6E,8Z,11Z,14Z,17Z)-OH(5)); PA(20:3(5Z,8Z,11Z)/20:5(7Z,9Z,11E,13E,17Z)-3OH(5,6,15)); PA(20:3(5Z,8Z,11Z)/22:0); PA(20:3(5Z,8Z,11Z)/22:1(13Z)); PA(20:3(5Z,8Z,11Z)/22:2(13Z,16Z)); PA(20:3(5Z,8Z,11Z)/22:4(7Z,10Z,13Z,16Z)); PA(20:3(5Z,8Z,11Z)/22:5(4Z,7Z,10Z,13Z,16Z)); PA(20:3(5Z,8Z,11Z)/22:5(4Z,7Z,10Z,13Z,19Z)-O(16,17)); PA(20:3(5Z,8Z,11Z)/22:5(7Z,10Z,13Z,16Z,19Z)); PA(20:3(5Z,8Z,11Z)/22:6(4Z,7Z,10Z,12E,16Z,19Z)-OH(14)); PA(20:3(5Z,8Z,11Z)/22:6(4Z,7Z,10Z,13E,15E,19Z)-OH(17)); PA(20:3(5Z,8Z,11Z)/22:6(4Z,7Z,10Z,13Z,16Z,19Z)); PA(20:3(5Z,8Z,11Z)/22:6(4Z,7Z,11E,13Z,15E,19Z)-2OH(10S,17)); PA(20:3(5Z,8Z,11Z)/22:6(4Z,8Z,10Z,13Z,16Z,19Z)-OH(7)); PA(20:3(5Z,8Z,11Z)/22:6(5Z,7Z,10Z,13Z,16Z,19Z)-OH(4)); PA(20:3(5Z,8Z,11Z)/22:6(5Z,8E,10Z,13Z,15E,19Z)-2OH(7S, 17S)); PA(20:3(5Z,8Z,11Z)/24:0); PA(20:3(5Z,8Z,11Z)/24:1(15Z)); PA(20:3(5Z,8Z,11Z)/5-iso PGF2VI); PA(20:3(5Z,8Z,11Z)/6 keto-PGF1alpha); PA(20:3(5Z,8Z,11Z)/LTE4); PA(20:3(5Z,8Z,11Z)/PGD1); PA(20:3(5Z,8Z,11Z)/PGD2); PA(20:3(5Z,8Z,11Z)/PGE1); PA(20:3(5Z,8Z,11Z)/PGE2); PA(20:3(5Z,8Z,11Z)/PGF1alpha); PA(20:3(5Z,8Z,11Z)/PGF2alpha); PA(20:3(5Z,8Z,11Z)/PGJ2); PA(20:3(5Z,8Z,11Z)/TXB2); PA(20:3(5Z,8Z,14Z)-O(11S,12R)/10:0); PA(20:3(5Z,8Z,14Z)-O(11S,12R)/12:0); PA(20:3(5Z,8Z,14Z)-O(11S,12R)/13:0); PA(20:3(5Z,8Z,14Z)-O(11S,12R)/14:0); PA(20:3(5Z,8Z,14Z)-O(11S,12R)/14:1(9Z)); PA(20:3(5Z,8Z,14Z)-O(11S,12R)/15:0); PA(20:3(5Z,8Z,14Z)-O(11S,12R)/16:0); PA(20:3(5Z,8Z,14Z)-O(11S,12R)/16:1(9Z)); PA(20:3(5Z,8Z,14Z)-O(11S,12R)/17:0); PA(20:3(5Z,8Z,14Z)-O(11S,12R)/18:0); PA(20:3(5Z,8Z,14Z)-O(11S,12R)/18:1(11Z)); PA(20:3(5Z,8Z,14Z)-O(11S,12R)/18:1(9Z)); PA(20:3(5Z,8Z,14Z)-O(11S,12R)/18:2(9Z,11Z)); PA(20:3(5Z,8Z,14Z)-O(11S,12R)/18:2(9Z,12Z)); PA(20:3(5Z,8Z,14Z)-O(11S,12R)/18:3(6Z,9Z,12Z)); PA(20:3(5Z,8Z,14Z)-O(11S,12R)/18:3(9Z,12Z,15Z)); PA(20:3(5Z,8Z,14Z)-O(11S,12R)/18:4(6Z,9Z,12Z,15Z)); PA(20:3(5Z,8Z,14Z)-O(11S,12R)/19:0); PA(20:3(5Z,8Z,14Z)-O(11S,12R)/19:2(10Z,13Z)); PA(20:3(5Z,8Z,14Z)-O(11S,12R)/20:0); PA(20:3(5Z,8Z,14Z)-O(11S,12R)/20:1(11Z)); PA(20:3(5Z,8Z,14Z)-O(11S,12R)/20:2(11Z,14Z)); PA(20:3(5Z,8Z,14Z)-O(11S,12R)/20:3(5Z,8Z,11Z)); PA(20:3(5Z,8Z,14Z)-O(11S,12R)/20:3(8Z,11Z,14Z)); PA(20:3(5Z,8Z,14Z)-O(11S,12R)/20:4(5Z,8Z,11Z,14Z)); PA(20:3(5Z,8Z,14Z)-O(11S,12R)/20:4(8Z,11Z,14Z,17Z)); PA(20:3(5Z,8Z,14Z)-O(11S,12R)/20:5(5Z,8Z,11Z,14Z,17Z)); PA(20:3(5Z,8Z,14Z)-O(11S,12R)/21:0); PA(20:3(5Z,8Z,14Z)-O(11S,12R)/22:0); PA(20:3(5Z,8Z,14Z)-O(11S,12R)/22:1(13Z)); PA(20:3(5Z,8Z,14Z)-O(11S,12R)/22:2(13Z,16Z)); PA(20:3(5Z,8Z,14Z)-O(11S,12R)/22:4(7Z,10Z,13Z,16Z)); PA(20:3(5Z,8Z,14Z)-O(11S,12R)/22:5(4Z,7Z,10Z,13Z,16Z)); PA(20:3(5Z,8Z,14Z)-O(11S,12R)/22:5(7Z,10Z,13Z,16Z,19Z)); PA(20:3(5Z,8Z,14Z)-O(11S,12R)/22:6(4Z,7Z,10Z,13Z,16Z,19Z)); PA(20:3(5Z,8Z,14Z)-O(11S,12R)/24:0); PA(20:3(5Z,8Z,14Z)-O(11S,12R)/24:1(15Z)); PA(20:3(5Z,8Z,14Z)-O(11S,12R)/2:0); PA(20:3(5Z,8Z,14Z)-O(11S,12R)/8:0); PA(20:3(5Z,8Z,14Z)-O(11S,12R)/a-13:0); PA(20:3(5Z,8Z,14Z)-O(11S,12R)/a-15:0); PA(20:3(5Z,8Z,14Z)-O(11S,12R)/a-17:0); PA(20:3(5Z,8Z,14Z)-O(11S,12R)/a-21:0); PA(20:3(5Z,8Z,14Z)-O(11S,12R)/a-25:0); PA(20:3(5Z,8Z,14Z)-O(11S,12R)/i-12:0); PA(20:3(5Z,8Z,14Z)-O(11S,12R)/i-13:0); PA(20:3(5Z,8Z,14Z)-O(11S,12R)/i-14:0); PA(20:3(5Z,8Z,14Z)-O(11S,12R)/i-15:0); PA(20:3(5Z,8Z,14Z)-O(11S,12R)/i-16:0); PA(20:3(5Z,8Z,14Z)-O(11S,12R)/i-17:0); PA(20:3(5Z,8Z,14Z)-O(11S,12R)/i-18:0); PA(20:3(5Z,8Z,14Z)-O(11S,12R)/i-19:0); PA(20:3(5Z,8Z,14Z)-O(11S,12R)/i-20:0); PA(20:3(5Z,8Z,14Z)-O(11S,12R)/i-21:0); PA(20:3(5Z,8Z,14Z)-O(11S,12R)/i-22:0); PA(20:3(5Z,8Z,14Z)-O(11S,12R)/i-24:0); PA(20:3(5Z,8Z,14Z)-O(11S,12R)/P-16:0); PA(20:3(6,8,11)-OH(5)/10:0); PA(20:3(6,8,11)-OH(5)/12:0); PA(20:3(6,8,11)-OH(5)/13:0); PA(20:3(6,8,11)-OH(5)/14:0); PA(20:3(6,8,11)-OH(5)/14:1(9Z)); PA(20:3(6,8,11)-OH(5)/15:0); PA(20:3(6,8,11)-OH(5)/16:0); PA(20:3(6,8,11)-OH(5)/16:1(9Z)); PA(20:3(6,8,11)-OH(5)/17:0); PA(20:3(6,8,11)-OH(5)/18:0); PA(20:3(6,8,11)-OH(5)/18:1(11Z)); PA(20:3(6,8,11)-OH(5)/18:1(9Z)); PA(20:3(6,8,11)-OH(5)/18:2(9Z,11Z)); PA(20:3(6,8,11)-OH(5)/18:2(9Z,12Z)); PA(20:3(6,8,11)-OH(5)/18:3(6Z,9Z,12Z)); PA(20:3(6,8,11)-OH(5)/18:3(9Z,12Z,15Z)); PA(20:3(6,8,11)-OH(5)/18:4(6Z,9Z,12Z,15Z)); PA(20:3(6,8,11)-OH(5)/19:0); PA(20:3(6,8,11)-OH(5)/19:2(10Z,13Z)); PA(20:3(6,8,11)-OH(5)/20:0); PA(20:3(6,8,11)-OH(5)/20:1(11Z)); PA(20:3(6,8,11)-OH(5)/20:2(11Z,14Z)); PA(20:3(6,8,11)-OH(5)/20:3(5Z,8Z,11Z)); PA(20:3(6,8,11)-OH(5)/20:3(8Z,11Z,14Z)); PA(20:3(6,8,11)-OH(5)/20:4(5Z,8Z,11Z,14Z)); PA(20:3(6,8,11)-OH(5)/20:4(8Z,11Z,14Z,17Z)); PA(20:3(6,8,11)-OH(5)/20:5(5Z,8Z,11Z,14Z,17Z)); PA(20:3(6,8,11)-OH(5)/21:0); PA(20:3(6,8,11)-OH(5)/22:0); PA(20:3(6,8,11)-OH(5)/22:1(13Z)); PA(20:3(6,8,11)-OH(5)/22:2(13Z,16Z)); PA(20:3(6,8,11)-OH(5)/22:4(7Z,10Z,13Z,16Z)); PA(20:3(6,8,11)-OH(5)/22:5(4Z,7Z,10Z,13Z,16Z)); PA(20:3(6,8,11)-OH(5)/22:5(7Z,10Z,13Z,16Z,19Z)); PA(20:3(6,8,11)-OH(5)/22:6(4Z,7Z,10Z,13Z,16Z,19Z)); PA(20:3(6,8,11)-OH(5)/24:0); PA(20:3(6,8,11)-OH(5)/24:1(15Z)); PA(20:3(6,8,11)-OH(5)/2:0); PA(20:3(6,8,11)-OH(5)/8:0); PA(20:3(6,8,11)-OH(5)/a-13:0); PA(20:3(6,8,11)-OH(5)/a-15:0); PA(20:3(6,8,11)-OH(5)/a-17:0); PA(20:3(6,8,11)-OH(5)/a-21:0); PA(20:3(6,8,11)-OH(5)/a-25:0); PA(20:3(6,8,11)-OH(5)/i-12:0); PA(20:3(6,8,11)-OH(5)/i-13:0); PA(20:3(6,8,11)-OH(5)/i-14:0); PA(20:3(6,8,11)-OH(5)/i-15:0); PA(20:3(6,8,11)-OH(5)/i-16:0); PA(20:3(6,8,11)-OH(5)/i-17:0); PA(20:3(6,8,11)-OH(5)/i-18:0); PA(20:3(6,8,11)-OH(5)/i-19:0); PA(20:3(6,8,11)-OH(5)/i-20:0); PA(20:3(6,8,11)-OH(5)/i-21:0); PA(20:3(6,8,11)-OH(5)/i-22:0); PA(20:3(6,8,11)-OH(5)/i-24:0); PA(20:3(6,8,11)-OH(5)/P-16:0); PA(20:3(8Z,11Z,14Z)-2OH(5,6)/10:0); PA(20:3(8Z,11Z,14Z)-2OH(5,6)/12:0); PA(20:3(8Z,11Z,14Z)-2OH(5,6)/13:0); PA(20:3(8Z,11Z,14Z)-2OH(5,6)/14:0); PA(20:3(8Z,11Z,14Z)-2OH(5,6)/14:1(9Z)); PA(20:3(8Z,11Z,14Z)-2OH(5,6)/15:0); PA(20:3(8Z,11Z,14Z)-2OH(5,6)/16:0); PA(20:3(8Z,11Z,14Z)-2OH(5,6)/16:1(9Z)); PA(20:3(8Z,11Z,14Z)-2OH(5,6)/17:0); PA(20:3(8Z,11Z,14Z)-2OH(5,6)/18:0); PA(20:3(8Z,11Z,14Z)-2OH(5,6)/18:1(11Z)); PA(20:3(8Z,11Z,14Z)-2OH(5,6)/18:1(9Z)); PA(20:3(8Z,11Z,14Z)-2OH(5,6)/18:2(9Z,11Z)); PA(20:3(8Z,11Z,14Z)-2OH(5,6)/18:2(9Z,12Z)); PA(20:3(8Z,11Z,14Z)-2OH(5,6)/18:3(6Z,9Z,12Z)); PA(20:3(8Z,11Z,14Z)-2OH(5,6)/18:3(9Z,12Z,15Z)); PA(20:3(8Z,11Z,14Z)-2OH(5,6)/18:4(6Z,9Z,12Z,15Z)); PA(20:3(8Z,11Z,14Z)-2OH(5,6)/19:0); PA(20:3(8Z,11Z,14Z)-2OH(5,6)/19:2(10Z,13Z)); PA(20:3(8Z,11Z,14Z)-2OH(5,6)/20:0); PA(20:3(8Z,11Z,14Z)-2OH(5,6)/20:1(11Z)); PA(20:3(8Z,11Z,14Z)-2OH(5,6)/20:2(11Z,14Z)); PA(20:3(8Z,11Z,14Z)-2OH(5,6)/20:3(5Z,8Z,11Z)); PA(20:3(8Z,11Z,14Z)-2OH(5,6)/20:3(8Z,11Z,14Z)); PA(20:3(8Z,11Z,14Z)-2OH(5,6)/20:4(5Z,8Z,11Z,14Z)); PA(20:3(8Z,11Z,14Z)-2OH(5,6)/20:4(8Z,11Z,14Z,17Z)); PA(20:3(8Z,11Z,14Z)-2OH(5,6)/20:5(5Z,8Z,11Z,14Z,17Z)); PA(20:3(8Z,11Z,14Z)-2OH(5,6)/21:0); PA(20:3(8Z,11Z,14Z)-2OH(5,6)/22:0); PA(20:3(8Z,11Z,14Z)-2OH(5,6)/22:1(13Z)); PA(20:3(8Z,11Z,14Z)-2OH(5,6)/22:2(13Z,16Z)); PA(20:3(8Z,11Z,14Z)-2OH(5,6)/22:4(7Z,10Z,13Z,16Z)); PA(20:3(8Z,11Z,14Z)-2OH(5,6)/22:5(4Z,7Z,10Z,13Z,16Z)); PA(20:3(8Z,11Z,14Z)-2OH(5,6)/22:5(7Z,10Z,13Z,16Z,19Z)); PA(20:3(8Z,11Z,14Z)-2OH(5,6)/22:6(4Z,7Z,10Z,13Z,16Z,19Z)); PA(20:3(8Z,11Z,14Z)-2OH(5,6)/24:0); PA(20:3(8Z,11Z,14Z)-2OH(5,6)/24:1(15Z)); PA(20:3(8Z,11Z,14Z)-2OH(5,6)/2:0); PA(20:3(8Z,11Z,14Z)-2OH(5,6)/8:0); PA(20:3(8Z,11Z,14Z)-2OH(5,6)/a-13:0); PA(20:3(8Z,11Z,14Z)-2OH(5,6)/a-15:0); PA(20:3(8Z,11Z,14Z)-2OH(5,6)/a-17:0); PA(20:3(8Z,11Z,14Z)-2OH(5,6)/a-21:0); PA(20:3(8Z,11Z,14Z)-2OH(5,6)/a-25:0); PA(20:3(8Z,11Z,14Z)-2OH(5,6)/i-12:0); PA(20:3(8Z,11Z,14Z)-2OH(5,6)/i-13:0); PA(20:3(8Z,11Z,14Z)-2OH(5,6)/i-14:0); PA(20:3(8Z,11Z,14Z)-2OH(5,6)/i-15:0); PA(20:3(8Z,11Z,14Z)-2OH(5,6)/i-16:0); PA(20:3(8Z,11Z,14Z)-2OH(5,6)/i-17:0); PA(20:3(8Z,11Z,14Z)-2OH(5,6)/i-18:0); PA(20:3(8Z,11Z,14Z)-2OH(5,6)/i-19:0); PA(20:3(8Z,11Z,14Z)-2OH(5,6)/i-20:0); PA(20:3(8Z,11Z,14Z)-2OH(5,6)/i-21:0); PA(20:3(8Z,11Z,14Z)-2OH(5,6)/i-22:0); PA(20:3(8Z,11Z,14Z)-2OH(5,6)/i-24:0); PA(20:3(8Z,11Z,14Z)-2OH(5,6)/P-16:0); PA(20:3(8Z,11Z,14Z)-O(5,6)/10:0); PA(20:3(8Z,11Z,14Z)-O(5,6)/12:0); PA(20:3(8Z,11Z,14Z)-O(5,6)/13:0); PA(20:3(8Z,11Z,14Z)-O(5,6)/14:0); PA(20:3(8Z,11Z,14Z)-O(5,6)/14:1(9Z)); PA(20:3(8Z,11Z,14Z)-O(5,6)/15:0); PA(20:3(8Z,11Z,14Z)-O(5,6)/16:0); PA(20:3(8Z,11Z,14Z)-O(5,6)/16:1(9Z)); PA(20:3(8Z,11Z,14Z)-O(5,6)/17:0); PA(20:3(8Z,11Z,14Z)-O(5,6)/18:0); PA(20:3(8Z,11Z,14Z)-O(5,6)/18:1(11Z)); PA(20:3(8Z,11Z,14Z)-O(5,6)/18:1(9Z)); PA(20:3(8Z,11Z,14Z)-O(5,6)/18:2(9Z,11Z)); PA(20:3(8Z,11Z,14Z)-O(5,6)/18:2(9Z,12Z)); PA(20:3(8Z,11Z,14Z)-O(5,6)/18:3(6Z,9Z,12Z)); PA(20:3(8Z,11Z,14Z)-O(5,6)/18:3(9Z,12Z,15Z)); PA(20:3(8Z,11Z,14Z)-O(5,6)/18:4(6Z,9Z,12Z,15Z)); PA(20:3(8Z,11Z,14Z)-O(5,6)/19:0); PA(20:3(8Z,11Z,14Z)-O(5,6)/19:2(10Z,13Z)); PA(20:3(8Z,11Z,14Z)-O(5,6)/20:0); PA(20:3(8Z,11Z,14Z)-O(5,6)/20:1(11Z)); PA(20:3(8Z,11Z,14Z)-O(5,6)/20:2(11Z,14Z)); PA(20:3(8Z,11Z,14Z)-O(5,6)/20:3(5Z,8Z,11Z)); PA(20:3(8Z,11Z,14Z)-O(5,6)/20:3(8Z,11Z,14Z)); PA(20:3(8Z,11Z,14Z)-O(5,6)/20:4(5Z,8Z,11Z,14Z)); PA(20:3(8Z,11Z,14Z)-O(5,6)/20:4(8Z,11Z,14Z,17Z)); PA(20:3(8Z,11Z,14Z)-O(5,6)/20:5(5Z,8Z,11Z,14Z,17Z)); PA(20:3(8Z,11Z,14Z)-O(5,6)/21:0); PA(20:3(8Z,11Z,14Z)-O(5,6)/22:0); PA(20:3(8Z,11Z,14Z)-O(5,6)/22:1(13Z)); PA(20:3(8Z,11Z,14Z)-O(5,6)/22:2(13Z,16Z)); PA(20:3(8Z,11Z,14Z)-O(5,6)/22:4(7Z,10Z,13Z,16Z)); PA(20:3(8Z,11Z,14Z)-O(5,6)/22:5(4Z,7Z,10Z,13Z,16Z)); PA(20:3(8Z,11Z,14Z)-O(5,6)/22:5(7Z,10Z,13Z,16Z,19Z)); PA(20:3(8Z,11Z,14Z)-O(5,6)/22:6(4Z,7Z,10Z,13Z,16Z,19Z)); PA(20:3(8Z,11Z,14Z)-O(5,6)/24:0); PA(20:3(8Z,11Z,14Z)-O(5,6)/24:1(15Z)); PA(20:3(8Z,11Z,14Z)-O(5,6)/2:0); PA(20:3(8Z,11Z,14Z)-O(5,6)/8:0); PA(20:3(8Z,11Z,14Z)-O(5,6)/a-13:0); PA(20:3(8Z,11Z,14Z)-O(5,6)/a-15:0); PA(20:3(8Z,11Z,14Z)-O(5,6)/a-17:0); PA(20:3(8Z,11Z,14Z)-O(5,6)/a-21:0); PA(20:3(8Z,11Z,14Z)-O(5,6)/a-25:0); PA(20:3(8Z,11Z,14Z)-O(5,6)/i-12:0); PA(20:3(8Z,11Z,14Z)-O(5,6)/i-13:0); PA(20:3(8Z,11Z,14Z)-O(5,6)/i-14:0); PA(20:3(8Z,11Z,14Z)-O(5,6)/i-15:0); PA(20:3(8Z,11Z,14Z)-O(5,6)/i-16:0); PA(20:3(8Z,11Z,14Z)-O(5,6)/i-17:0); PA(20:3(8Z,11Z,14Z)-O(5,6)/i-18:0); PA(20:3(8Z,11Z,14Z)-O(5,6)/i-19:0); PA(20:3(8Z,11Z,14Z)-O(5,6)/i-20:0); PA(20:3(8Z,11Z,14Z)-O(5,6)/i-21:0); PA(20:3(8Z,11Z,14Z)-O(5,6)/i-22:0); PA(20:3(8Z,11Z,14Z)-O(5,6)/i-24:0); PA(20:3(8Z,11Z,14Z)-O(5,6)/P-16:0); PA(20:3(8Z,11Z,14Z)/14:0); PA(20:3(8Z,11Z,14Z)/14:1(9Z)); PA(20:3(8Z,11Z,14Z)/15:0); PA(20:3(8Z,11Z,14Z)/16:0); PA(20:3(8Z,11Z,14Z)/16:1(9Z)); PA(20:3(8Z,11Z,14Z)/18:0); PA(20:3(8Z,11Z,14Z)/18:1(11Z)); PA(20:3(8Z,11Z,14Z)/18:1(12Z)-2OH(9,10)); PA(20:3(8Z,11Z,14Z)/18:1(12Z)-O(9S,10R)); PA(20:3(8Z,11Z,14Z)/18:1(9Z)); PA(20:3(8Z,11Z,14Z)/18:1(9Z)-O(12,13)); PA(20:3(8Z,11Z,14Z)/18:2(10E,12Z)+=O(9)); PA(20:3(8Z,11Z,14Z)/18:2(9Z,11E)+=O(13)); PA(20:3(8Z,11Z,14Z)/18:2(9Z,12Z)); PA(20:3(8Z,11Z,14Z)/18:3(10,12,15)-OH(9)); PA(20:3(8Z,11Z,14Z)/18:3(6Z,9Z,12Z)); PA(20:3(8Z,11Z,14Z)/18:3(9,11,15)-OH(13)); PA(20:3(8Z,11Z,14Z)/18:3(9Z,12Z,15Z)); PA(20:3(8Z,11Z,14Z)/18:4(6Z,9Z,12Z,15Z)); PA(20:3(8Z,11Z,14Z)/20:0); PA(20:3(8Z,11Z,14Z)/20:1(11Z)); PA(20:3(8Z,11Z,14Z)/20:2(11Z,14Z)); PA(20:3(8Z,11Z,14Z)/20:3(5Z,11Z,14Z)-O(8,9)); PA(20:3(8Z,11Z,14Z)/20:3(5Z,8Z,11Z)); PA(20:3(8Z,11Z,14Z)/20:3(5Z,8Z,11Z)-O(14R,15S)); PA(20:3(8Z,11Z,14Z)/20:3(5Z,8Z,14Z)-O(11S,12R)); PA(20:3(8Z,11Z,14Z)/20:3(6,8,11)-OH(5)); PA(20:3(8Z,11Z,14Z)/20:3(8Z,11Z,14Z)); PA(20:3(8Z,11Z,14Z)/20:3(8Z,11Z,14Z)-2OH(5,6)); PA(20:3(8Z,11Z,14Z)/20:3(8Z,11Z,14Z)-O(5,6)); PA(20:3(8Z,11Z,14Z)/20:4(5E,8Z,12Z,14Z)-OH(11R)); PA(20:3(8Z,11Z,14Z)/20:4(5Z,7E,11Z,14Z)-OH(9)); PA(20:3(8Z,11Z,14Z)/20:4(5Z,8Z,10E,14Z)-OH(12S)); PA(20:3(8Z,11Z,14Z)/20:4(5Z,8Z,11Z,13E)+=O(15)); PA(20:3(8Z,11Z,14Z)/20:4(5Z,8Z,11Z,13E)-OH(15S)); PA(20:3(8Z,11Z,14Z)/20:4(5Z,8Z,11Z,14Z)); PA(20:3(8Z,11Z,14Z)/20:4(5Z,8Z,11Z,14Z)-OH(16R)); PA(20:3(8Z,11Z,14Z)/20:4(5Z,8Z,11Z,14Z)-OH(17)); PA(20:3(8Z,11Z,14Z)/20:4(5Z,8Z,11Z,14Z)-OH(18R)); PA(20:3(8Z,11Z,14Z)/20:4(5Z,8Z,11Z,14Z)-OH(19S)); PA(20:3(8Z,11Z,14Z)/20:4(5Z,8Z,11Z,14Z)-OH(20)); PA(20:3(8Z,11Z,14Z)/20:4(6E,8Z,11Z,13E)-2OH(5S,15S)); PA(20:3(8Z,11Z,14Z)/20:4(6E,8Z,11Z,14Z)+=O(5)); PA(20:3(8Z,11Z,14Z)/20:4(6E,8Z,11Z,14Z)-OH(5S)); PA(20:3(8Z,11Z,14Z)/20:4(6Z,8E,10E,14Z)-2OH(5S,12R)); PA(20:3(8Z,11Z,14Z)/20:4(7E,9E,11Z,13E)-3OH(5S,6R,15S)); PA(20:3(8Z,11Z,14Z)/20:4(8Z,11Z,14Z,17Z)); PA(20:3(8Z,11Z,14Z)/20:4(8Z,11Z,14Z,17Z)-2OH(5S,6R)); PA(20:3(8Z,11Z,14Z)/20:5(5Z,8Z,10E,14Z,17Z)-OH(12)); PA(20:3(8Z,11Z,14Z)/20:5(5Z,8Z,11Z,14Z,16E)-OH(18)); PA(20:3(8Z,11Z,14Z)/20:5(5Z,8Z,11Z,14Z,16E)-OH(18R)); PA(20:3(8Z,11Z,14Z)/20:5(5Z,8Z,11Z,14Z,17Z)); PA(20:3(8Z,11Z,14Z)/20:5(6E,8Z,11Z,14Z,17Z)-OH(5)); PA(20:3(8Z,11Z,14Z)/20:5(7Z,9Z,11E,13E,17Z)-3OH(5,6,15)); PA(20:3(8Z,11Z,14Z)/22:0); PA(20:3(8Z,11Z,14Z)/22:1(13Z)); PA(20:3(8Z,11Z,14Z)/22:2(13Z,16Z)); PA(20:3(8Z,11Z,14Z)/22:4(7Z,10Z,13Z,16Z)); PA(20:3(8Z,11Z,14Z)/22:5(4Z,7Z,10Z,13Z,16Z)); PA(20:3(8Z,11Z,14Z)/22:5(4Z,7Z,10Z,13Z,19Z)-O(16,17)); PA(20:3(8Z,11Z,14Z)/22:5(7Z,10Z,13Z,16Z,19Z)); PA(20:3(8Z,11Z,14Z)/22:6(4Z,7Z,10Z,12E,16Z,19Z)-OH(14)); PA(20:3(8Z,11Z,14Z)/22:6(4Z,7Z,10Z,13E,15E,19Z)-OH(17)); PA(20:3(8Z,11Z,14Z)/22:6(4Z,7Z,10Z,13Z,16Z,19Z)); PA(20:3(8Z,11Z,14Z)/22:6(4Z,7Z,11E,13Z,15E,19Z)-2OH(10S,17)); PA(20:3(8Z,11Z,14Z)/22:6(4Z,8Z,10Z,13Z,16Z,19Z)-OH(7)); PA(20:3(8Z,11Z,14Z)/22:6(5Z,7Z,10Z,13Z,16Z,19Z)-OH(4)); PA(20:3(8Z,11Z,14Z)/22:6(5Z,8E,10Z,13Z,15E,19Z)-2OH(7S, 17S)); PA(20:3(8Z,11Z,14Z)/24:0); PA(20:3(8Z,11Z,14Z)/24:1(15Z)); PA(20:3(8Z,11Z,14Z)/5-iso PGF2VI); PA(20:3(8Z,11Z,14Z)/6 keto-PGF1alpha); PA(20:3(8Z,11Z,14Z)/LTE4); PA(20:3(8Z,11Z,14Z)/PGD1); PA(20:3(8Z,11Z,14Z)/PGD2); PA(20:3(8Z,11Z,14Z)/PGE1); PA(20:3(8Z,11Z,14Z)/PGE2); PA(20:3(8Z,11Z,14Z)/PGF1alpha); PA(20:3(8Z,11Z,14Z)/PGF2alpha); PA(20:3(8Z,11Z,14Z)/PGJ2); PA(20:3(8Z,11Z,14Z)/TXB2); PA(20:4(5E,8Z,12Z,14Z)-OH(11R)/10:0); PA(20:4(5E,8Z,12Z,14Z)-OH(11R)/12:0); PA(20:4(5E,8Z,12Z,14Z)-OH(11R)/13:0); PA(20:4(5E,8Z,12Z,14Z)-OH(11R)/14:0); PA(20:4(5E,8Z,12Z,14Z)-OH(11R)/14:1(9Z)); PA(20:4(5E,8Z,12Z,14Z)-OH(11R)/15:0); PA(20:4(5E,8Z,12Z,14Z)-OH(11R)/16:0); PA(20:4(5E,8Z,12Z,14Z)-OH(11R)/16:1(9Z)); PA(20:4(5E,8Z,12Z,14Z)-OH(11R)/17:0); PA(20:4(5E,8Z,12Z,14Z)-OH(11R)/18:0); PA(20:4(5E,8Z,12Z,14Z)-OH(11R)/18:1(11Z)); PA(20:4(5E,8Z,12Z,14Z)-OH(11R)/18:1(9Z)); PA(20:4(5E,8Z,12Z,14Z)-OH(11R)/18:2(9Z,11Z)); PA(20:4(5E,8Z,12Z,14Z)-OH(11R)/18:2(9Z,12Z)); PA(20:4(5E,8Z,12Z,14Z)-OH(11R)/18:3(6Z,9Z,12Z)); PA(20:4(5E,8Z,12Z,14Z)-OH(11R)/18:3(9Z,12Z,15Z)); PA(20:4(5E,8Z,12Z,14Z)-OH(11R)/18:4(6Z,9Z,12Z,15Z)); PA(20:4(5E,8Z,12Z,14Z)-OH(11R)/19:0); PA(20:4(5E,8Z,12Z,14Z)-OH(11R)/19:2(10Z,13Z)); PA(20:4(5E,8Z,12Z,14Z)-OH(11R)/20:0); PA(20:4(5E,8Z,12Z,14Z)-OH(11R)/20:1(11Z)); PA(20:4(5E,8Z,12Z,14Z)-OH(11R)/20:2(11Z,14Z)); PA(20:4(5E,8Z,12Z,14Z)-OH(11R)/20:3(5Z,8Z,11Z)); PA(20:4(5E,8Z,12Z,14Z)-OH(11R)/20:3(8Z,11Z,14Z)); PA(20:4(5E,8Z,12Z,14Z)-OH(11R)/20:4(5Z,8Z,11Z,14Z)); PA(20:4(5E,8Z,12Z,14Z)-OH(11R)/20:4(8Z,11Z,14Z,17Z)); PA(20:4(5E,8Z,12Z,14Z)-OH(11R)/20:5(5Z,8Z,11Z,14Z,17Z)); PA(20:4(5E,8Z,12Z,14Z)-OH(11R)/21:0); PA(20:4(5E,8Z,12Z,14Z)-OH(11R)/22:0); PA(20:4(5E,8Z,12Z,14Z)-OH(11R)/22:1(13Z)); PA(20:4(5E,8Z,12Z,14Z)-OH(11R)/22:2(13Z,16Z)); PA(20:4(5E,8Z,12Z,14Z)-OH(11R)/22:4(7Z,10Z,13Z,16Z)); PA(20:4(5E,8Z,12Z,14Z)-OH(11R)/22:5(4Z,7Z,10Z,13Z,16Z)); PA(20:4(5E,8Z,12Z,14Z)-OH(11R)/22:5(7Z,10Z,13Z,16Z,19Z)); PA(20:4(5E,8Z,12Z,14Z)-OH(11R)/22:6(4Z,7Z,10Z,13Z,16Z,19Z)); PA(20:4(5E,8Z,12Z,14Z)-OH(11R)/24:0); PA(20:4(5E,8Z,12Z,14Z)-OH(11R)/24:1(15Z)); PA(20:4(5E,8Z,12Z,14Z)-OH(11R)/2:0); PA(20:4(5E,8Z,12Z,14Z)-OH(11R)/8:0); PA(20:4(5E,8Z,12Z,14Z)-OH(11R)/a-13:0); PA(20:4(5E,8Z,12Z,14Z)-OH(11R)/a-15:0); PA(20:4(5E,8Z,12Z,14Z)-OH(11R)/a-17:0); PA(20:4(5E,8Z,12Z,14Z)-OH(11R)/a-21:0); PA(20:4(5E,8Z,12Z,14Z)-OH(11R)/a-25:0); PA(20:4(5E,8Z,12Z,14Z)-OH(11R)/i-12:0); PA(20:4(5E,8Z,12Z,14Z)-OH(11R)/i-13:0); PA(20:4(5E,8Z,12Z,14Z)-OH(11R)/i-14:0); PA(20:4(5E,8Z,12Z,14Z)-OH(11R)/i-15:0); PA(20:4(5E,8Z,12Z,14Z)-OH(11R)/i-16:0); PA(20:4(5E,8Z,12Z,14Z)-OH(11R)/i-17:0); PA(20:4(5E,8Z,12Z,14Z)-OH(11R)/i-18:0); PA(20:4(5E,8Z,12Z,14Z)-OH(11R)/i-19:0); PA(20:4(5E,8Z,12Z,14Z)-OH(11R)/i-20:0); PA(20:4(5E,8Z,12Z,14Z)-OH(11R)/i-21:0); PA(20:4(5E,8Z,12Z,14Z)-OH(11R)/i-22:0); PA(20:4(5E,8Z,12Z,14Z)-OH(11R)/i-24:0); PA(20:4(5E,8Z,12Z,14Z)-OH(11R)/P-16:0); PA(20:4(5Z,7E,11Z,14Z)-OH(9)/10:0); PA(20:4(5Z,7E,11Z,14Z)-OH(9)/12:0); PA(20:4(5Z,7E,11Z,14Z)-OH(9)/13:0); PA(20:4(5Z,7E,11Z,14Z)-OH(9)/14:0); PA(20:4(5Z,7E,11Z,14Z)-OH(9)/14:1(9Z)); PA(20:4(5Z,7E,11Z,14Z)-OH(9)/15:0); PA(20:4(5Z,7E,11Z,14Z)-OH(9)/16:0); PA(20:4(5Z,7E,11Z,14Z)-OH(9)/16:1(9Z)); PA(20:4(5Z,7E,11Z,14Z)-OH(9)/17:0); PA(20:4(5Z,7E,11Z,14Z)-OH(9)/18:0); PA(20:4(5Z,7E,11Z,14Z)-OH(9)/18:1(11Z)); PA(20:4(5Z,7E,11Z,14Z)-OH(9)/18:1(9Z)); PA(20:4(5Z,7E,11Z,14Z)-OH(9)/18:2(9Z,11Z)); PA(20:4(5Z,7E,11Z,14Z)-OH(9)/18:2(9Z,12Z)); PA(20:4(5Z,7E,11Z,14Z)-OH(9)/18:3(6Z,9Z,12Z)); PA(20:4(5Z,7E,11Z,14Z)-OH(9)/18:3(9Z,12Z,15Z)); PA(20:4(5Z,7E,11Z,14Z)-OH(9)/18:4(6Z,9Z,12Z,15Z)); PA(20:4(5Z,7E,11Z,14Z)-OH(9)/19:0); PA(20:4(5Z,7E,11Z,14Z)-OH(9)/19:2(10Z,13Z)); PA(20:4(5Z,7E,11Z,14Z)-OH(9)/20:0); PA(20:4(5Z,7E,11Z,14Z)-OH(9)/20:1(11Z)); PA(20:4(5Z,7E,11Z,14Z)-OH(9)/20:2(11Z,14Z)); PA(20:4(5Z,7E,11Z,14Z)-OH(9)/20:3(5Z,8Z,11Z)); PA(20:4(5Z,7E,11Z,14Z)-OH(9)/20:3(8Z,11Z,14Z)); PA(20:4(5Z,7E,11Z,14Z)-OH(9)/20:4(5Z,8Z,11Z,14Z)); PA(20:4(5Z,7E,11Z,14Z)-OH(9)/20:4(8Z,11Z,14Z,17Z)); PA(20:4(5Z,7E,11Z,14Z)-OH(9)/20:5(5Z,8Z,11Z,14Z,17Z)); PA(20:4(5Z,7E,11Z,14Z)-OH(9)/21:0); PA(20:4(5Z,7E,11Z,14Z)-OH(9)/22:0); PA(20:4(5Z,7E,11Z,14Z)-OH(9)/22:1(13Z)); PA(20:4(5Z,7E,11Z,14Z)-OH(9)/22:2(13Z,16Z)); PA(20:4(5Z,7E,11Z,14Z)-OH(9)/22:4(7Z,10Z,13Z,16Z)); PA(20:4(5Z,7E,11Z,14Z)-OH(9)/22:5(4Z,7Z,10Z,13Z,16Z)); PA(20:4(5Z,7E,11Z,14Z)-OH(9)/22:5(7Z,10Z,13Z,16Z,19Z)); PA(20:4(5Z,7E,11Z,14Z)-OH(9)/22:6(4Z,7Z,10Z,13Z,16Z,19Z)); PA(20:4(5Z,7E,11Z,14Z)-OH(9)/24:0); PA(20:4(5Z,7E,11Z,14Z)-OH(9)/24:1(15Z)); PA(20:4(5Z,7E,11Z,14Z)-OH(9)/2:0)

Protein: Phosphatidate cytidylyltransferase 1 (gene CDS1, UniProt Q92903, HMDBP00764, locus 4q21.23); also called CDP-DAG synthase 1, CDP-DG synthase 1, CDP-diacylglycerol synthase 1, CDP-diglyceride pyrophosphorylase 1, CDP-diglyceride synthase 1, CDS 1, CTP:phosphatidate cytidylyltransferase 1 (part 6 of 13)